Peptide metabolism in Streptococcus mutans 5DC8
Subsystem of AGORA2 Streptococcus mutans 5DC8, a genome-scale metabolic model of Streptococcus mutans 5DC8, version 2.01. It holds 18 reactions and 3 genes.

1. Hydrolysis of L-alanyl-L-aspartate (ALAASP1c), EC 3.4.11.23
   L-alanyl-L-aspartate + Water ⇌ L-alanine + L-aspartate  (cytosol)
   Genes: (D816_RS02855 or WP_002262966.1) or D816_RS01490

2. Hydrolysis of L-alanyl-L-glutamine (ALAGLN1c), EC 3.4.11.23
   L-alanyl-L-glutamine + Water ⇌ L-alanine + L-glutamine  (cytosol)
   Genes: (D816_RS02855 or WP_002262966.1) or D816_RS01490

3. Hydrolysis of L-alanyl-L-glutamate (ALAGLU1c), EC 3.4.11.23
   L-alanyl-L-glutamate + Water ⇌ L-alanine + L-glutamate  (cytosol)
   Genes: (WP_002262966.1 or D816_RS02855) or D816_RS01490

4. Hydrolysis of L-alanylglycine (ALAGLY1c), EC 3.4.11.23
   L-alanylglycine + Water ⇌ L-alanine + Glycine  (cytosol)
   Genes: (D816_RS02855 or WP_002262966.1) or D816_RS01490

5. Hydrolysis of L-alanyl-L-histidine (ALAHIS1c), EC 3.4.11.23
   L-alanyl-L-histidine + Water ⇌ L-alanine + L-histidine  (cytosol)
   Genes: (WP_002262966.1 or D816_RS02855) or D816_RS01490

6. Hydrolysis of L-alanyl-L-leucine (ALALEU1c), EC 3.4.11.23
   L-alanyl-L-leucine + Water ⇌ L-alanine + L-leucine  (cytosol)
   Genes: (WP_002262966.1 or D816_RS02855) or D816_RS01490

7. Hydrolysis of L-alanyl-L-threonine (ALATHR1c), EC 3.4.11.23
   L-alanyl-L-threonine + Water ⇌ L-alanine + L-threonine  (cytosol)
   Genes: (WP_002262966.1 or D816_RS02855) or D816_RS01490

8. Hydrolysis of L-methionyl-L-alanine (METALA1c), EC 3.4.11.23
   Water + L-methionyl-L-alanine ⇌ L-alanine + L-methionine  (cytosol)
   Genes: (WP_002262966.1 or D816_RS02855) or D816_RS01490

9. Hydrolysis of Glycyl-L-methionine (GLYMET1c), EC 3.4.11.23
   Glycyl-L-methionine + Water ⇌ Glycine + L-methionine  (cytosol)
   Genes: (D816_RS02855 or WP_002262966.1) or D816_RS01490

10. Hydrolysis of Glycyl-L-asparagine (GLYASN1c), EC 3.4.11.23
   Glycyl-L-asparagine + Water ⇌ L-asparagine + Glycine  (cytosol)
   Genes: (D816_RS02855 or WP_002262966.1) or D816_RS01490

11. Hydrolysis of Glycyl-L-aspartate (GLYASP1c), EC 3.4.11.23
   Glycyl-L-aspartate + Water ⇌ L-aspartate + Glycine  (cytosol)
   Genes: (D816_RS02855 or WP_002262966.1) or D816_RS01490

12. Hydrolysis of Glycyl-L-glutamine (GLYGLN1c), EC 3.4.11.23
   Glycyl-L-glutamine + Water ⇌ L-glutamine + Glycine  (cytosol)
   Genes: (D816_RS02855 or WP_002262966.1) or D816_RS01490

13. Hydrolysis of Glycyl-L-glutamate (GLYGLU1c), EC 3.4.11.23
   Glycyl-L-glutamate + Water ⇌ L-glutamate + Glycine  (cytosol)
   Genes: (D816_RS02855 or WP_002262966.1) or D816_RS01490

14. Hydrolysis of Glycylleucine (GLYLEUHYDROc), EC 3.4.11.2
   Glycylleucine + Water ⇌ Glycine + L-leucine  (cytosol)
   Genes: (D816_RS02855 or WP_002262966.1) or D816_RS01490

15. Hydrolysis of Glycylphenylalanine (GLYPHEHYc), EC 3.4.11.2
   Glycylphenylalanine + Water ⇌ Glycine + L-phenylalanine  (cytosol)
   Genes: (D816_RS02855 or WP_002262966.1) or D816_RS01490

16. Hydrolysis of Prolylglycine (GLYPROPRO1c), EC 3.4.13.18
   Glycylproline + Water ⇌ Glycine + L-proline  (cytosol)
   Genes: (D816_RS02855 or WP_002262966.1) or D816_RS01490

17. Hydrolysis of Glycyl-L-tyrosine (GLYTYR1c), EC 3.4.11.23
   Glycyl-L-tyrosine + Water ⇌ Glycine + L-tyrosine  (cytosol)
   Genes: (WP_002262966.1 or D816_RS02855) or D816_RS01490

18. Gly-Cys aminopeptidase (AMPTASEGC)
   Gly-Cys + Water → L-cysteine + Glycine  (cytosol)
   Genes: (WP_002262966.1 or D816_RS02855) or D816_RS01490